Fabibacter (bioasp/seed2lp): Murein Recycling
Organism: Roseivirga pacifica
24 reactions and 15 genes.
The model file names no subsystems; reactions are grouped by the subsystem or pathway that their identifiers have in BiGG, VMH, KEGG or MetaCyc, so a group may be only a fragment of its pathway.

1. Murein D,D-endopeptidase (murein4px4px4p) (periplasm) (MDDEP4pp)
   H2O + Three disacharide linked murein units (tetrapeptide crosslinked tetrapeptide (A2pm->D-ala) & tetrapeptide corsslinked tetrapeptide (A2pm->D-ala)) (middle of chain) → Three disacharide linked murein units (tetrapeptide crosslinked tetrapeptide (A2pm->D-ala), one uncrosslinked tetrapaptide) (middle of chain)  (periplasm)

2. Murein lytic transglycosylase (murein4px4p4p) (periplasm) (MLTGY4pp)
   Three disacharide linked murein units (tetrapeptide crosslinked tetrapeptide (A2pm->D-ala), one uncrosslinked tetrapaptide) (middle of chain) → N-Acetyl-D-glucosamine(anhydrous)N-Acetylmuramyl-tetrapeptide + Two disacharide linked murein units, tetrapeptide corsslinked tetrapeptide (A2pm->D-ala) (middle of chain)  (periplasm)
   Genes: WP_090257613.1 or mltB or BMW98_RS18655

3. GlcNAc-anhMurNAc tetrapeptide transport in via proton symport (periplasm) (AGM4Pt2pp)
   N-Acetyl-D-glucosamine(anhydrous)N-Acetylmuramyl-tetrapeptide [periplasm] + H+ [periplasm] → N-Acetyl-D-glucosamine(anhydrous)N-Acetylmuramyl-tetrapeptide [cytosol] + H+ [cytosol]

4. N-Acetyl-D-glucosamine(anhydrous)N-Acetylmuramyl-tetrapeptide amidase (AGM4PA)
   N-Acetyl-D-glucosamine(anhydrous)N-Acetylmuramyl-tetrapeptide + H2O → L-alanine-D-glutamate-meso-2,6-diaminoheptanedioate-D-alanine + N-Acetyl-D-glucosamine(anhydrous)N-Acetylmuramic acid  (cytosol)
   Genes: WP_090257999.1 or WP_090259850.1

5. Tetrapeptide L,D-carboxypeptidase (4PCP)
   L-alanine-D-glutamate-meso-2,6-diaminoheptanedioate-D-alanine + H2O → L-alanine-D-glutamate-meso-2,6-diaminoheptanedioate + D-Alanine  (cytosol)
   Genes: BMW98_RS04545

6. UDP-N-acetylmuramate:L-alanyl-gamma-D-glutamyl-meso-diaminopimelate ligase (UM3PL)
   L-alanine-D-glutamate-meso-2,6-diaminoheptanedioate + ATP + UDP-N-acetylmuramate → ADP + H+ + Phosphate + UDP-N-acetylmuramoyl-L-alanyl-D-gamma-glutamyl-meso-2,6-diaminopimelate  (cytosol)
   Genes: BMW98_RS15230

7. UDP-N-acetylmuramate:L-alanyl-gamma-D-glutamyl-meso-diaminopimelate-D-alanine ligase (UM4PL)
   L-alanine-D-glutamate-meso-2,6-diaminoheptanedioate-D-alanine + ATP + UDP-N-acetylmuramate → ADP + H+ + Phosphate + UDP-N-acetylmuramoyl-L-alanyl-D-gamma-glutamyl-meso-2,6-diaminopimelate-D-alanine  (cytosol)
   Genes: BMW98_RS15230

8. UDP-N-acetylmuramoyl-L-alanyl-D-gamma-glutamyl-meso-2,6-diaminopimelate-D-alanine L,D-carboxypeptidase (UM4PCP)
   H2O + UDP-N-acetylmuramoyl-L-alanyl-D-gamma-glutamyl-meso-2,6-diaminopimelate-D-alanine → D-Alanine + UDP-N-acetylmuramoyl-L-alanyl-D-gamma-glutamyl-meso-2,6-diaminopimelate  (cytosol)
   Genes: BMW98_RS04545

9. N-Acetyl-D-glucosamine(anhydrous)N-Acetylmuramyl beta -1,4-N-acetylglucosaminidase (AGMH)
   N-Acetyl-D-glucosamine(anhydrous)N-Acetylmuramic acid + H2O → N-Acetyl-D-glucosamine + 1,6-anhydrous-N-Acetylmuramate  (cytosol)

10. N-acetylglucosamine kinase (ACGAMK), EC 2.7.1.59
   N-Acetyl-D-glucosamine + ATP → N-Acetyl-D-glucosamine 6-phosphate + ADP + H+  (cytosol)

11. 1,6-anhydrous-N-Acetylmuramate kinase (ANHMK)
   1,6-anhydrous-N-Acetylmuramate + ATP + H2O → N-acetylmuramate 6-phosphate + ADP + H+  (cytosol)
   Genes: BMW98_RS02590

12. N-Acetyl-D-glucosamine(anhydrous)N-Acetylmuramyl-tetrapeptide L,D-carboxypeptidase (AGM4PCP)
   N-Acetyl-D-glucosamine(anhydrous)N-Acetylmuramyl-tetrapeptide + H2O → D-Alanine + N-Acetyl-D-glucosamine(anhydrous)N-Acetylmuramyl-tripeptide  (cytosol)
   Genes: BMW98_RS04545

13. N-Acetyl-D-glucosamine(anhydrous)N-Acetylmuramyl-tripeptide amidase (AGM3PA)
   N-Acetyl-D-glucosamine(anhydrous)N-Acetylmuramyl-tripeptide + H2O → L-alanine-D-glutamate-meso-2,6-diaminoheptanedioate + N-Acetyl-D-glucosamine(anhydrous)N-Acetylmuramic acid  (cytosol)
   Genes: WP_090257999.1 or WP_090259850.1

14. N-Acetyl-D-glucosamine(anhydrous)N-Acetylmuramyl-tetrapeptide beta -1,4-N-acetylglucosaminidase (AGM4PH)
   N-Acetyl-D-glucosamine(anhydrous)N-Acetylmuramyl-tetrapeptide + H2O → N-Acetyl-D-glucosamine + 1,6-anhydrous-N-Acetylmuramyl-tetrapeptide  (cytosol)

15. Anhydrous-N-Acetylmuramyl-tetrapeptide amidase (AM4PA)
   1,6-anhydrous-N-Acetylmuramyl-tetrapeptide + H2O → L-alanine-D-glutamate-meso-2,6-diaminoheptanedioate-D-alanine + 1,6-anhydrous-N-Acetylmuramate  (cytosol)
   Genes: WP_090257999.1 or WP_090259850.1

16. Anhydrous-N-Acetylmuramyl-tetrapeptide L,D-carboxypeptidase (AM4PCP)
   1,6-anhydrous-N-Acetylmuramyl-tetrapeptide + H2O → D-Alanine + 1,6-anhydrous-N-Acetylmuramyl-tripeptide  (cytosol)
   Genes: BMW98_RS04545

17. Anhydrous-N-Acetylmuramyl-tripeptide amidase (AM3PA)
   1,6-anhydrous-N-Acetylmuramyl-tripeptide + H2O → L-alanine-D-glutamate-meso-2,6-diaminoheptanedioate + 1,6-anhydrous-N-Acetylmuramate  (cytosol)
   Genes: WP_090257999.1 or WP_090259850.1

18. Murein D,D-endopeptidase (murein4px4p) (periplasm) (MDDEP1pp)
   H2O + Two disacharide linked murein units, tetrapeptide corsslinked tetrapeptide (A2pm->D-ala) (middle of chain) → Two linked disacharide tetrapeptide murein units (uncrosslinked, middle of chain)  (periplasm)

19. Murein lytic transglycosylase (murein4p4p) (periplasm) (MLTGY1pp)
   Two linked disacharide tetrapeptide murein units (uncrosslinked, middle of chain) → 2 N-Acetyl-D-glucosamine(anhydrous)N-Acetylmuramyl-tetrapeptide  (periplasm)
   Genes: WP_090257613.1 or mltB or BMW98_RS18655

20. Murein L,D-endopeptidase (murein3px3p) (periplasm) (MLDEP1pp)
   H2O + Two disacharide linked murein units, tripeptide crosslinked tripeptide (A2pm->A2pm) (middle of chain) → Two linked disacharide tripeptide murein units (uncrosslinked, middle of chain)  (periplasm)
   Genes: BMW98_RS08895 or BMW98_RS09250 or BMW98_RS12565 or BMW98_RS13480 or BMW98_RS13460 or BMW98_RS18640 or BMW98_RS18805

21. Murein lytic transglycosylase (murein3p3p) (periplasm) (MLTGY3pp)
   Two linked disacharide tripeptide murein units (uncrosslinked, middle of chain) → 2 N-Acetyl-D-glucosamine(anhydrous)N-Acetylmuramyl-tripeptide  (periplasm)
   Genes: WP_090257613.1 or mltB or BMW98_RS18655

22. GlcNAc-anhMurNAc tripeptide transport in via proton symport (periplasm) (AGM3Pt2pp)
   N-Acetyl-D-glucosamine(anhydrous)N-Acetylmuramyl-tripeptide [periplasm] + H+ [periplasm] → N-Acetyl-D-glucosamine(anhydrous)N-Acetylmuramyl-tripeptide [cytosol] + H+ [cytosol]

23. Murein L,D-endopeptidase (murein5px3p) (periplasm) (MLDEP2pp)
   H2O + Two disacharide linked murein units, pentapeptide corsslinked tripeptide (A2pm->A2pm) (middle of chain) → Two linked disacharide pentapeptide and tripeptide murein units (uncrosslinked, middle of chain)  (periplasm)
   Genes: BMW98_RS08895 or BMW98_RS09250 or BMW98_RS12565 or BMW98_RS13480 or BMW98_RS13460 or BMW98_RS18640 or BMW98_RS18805

24. Murein lytic transglycosylase (murein4p3p) (periplasm) (MLTGY2pp)
   Two linked disacharide tetrapeptide and tripeptide murein units (uncrosslinked, middle of chain) → N-Acetyl-D-glucosamine(anhydrous)N-Acetylmuramyl-tripeptide + N-Acetyl-D-glucosamine(anhydrous)N-Acetylmuramyl-tetrapeptide  (periplasm)
   Genes: WP_090257613.1 or mltB or BMW98_RS18655

Genes: BMW98_RS04545, WP_090257999.1, WP_090259850.1, BMW98_RS02590, BMW98_RS08895, BMW98_RS09250, BMW98_RS12565, BMW98_RS13480, BMW98_RS13460, BMW98_RS18640, BMW98_RS18805, WP_090257613.1, mltB, BMW98_RS18655, BMW98_RS15230